SRR9220459.asm1 (Gibbons-Lab/2021_microbiome_course_data): Cofactor and Prosthetic Group Metabolism
Organism: an organism or community that the file does not name
17 reactions and 19 genes.
The model file names no subsystems; reactions are grouped by the subsystem or pathway that their identifiers have in BiGG, VMH, KEGG or MetaCyc, so a group may be only a fragment of its pathway.

- H2O + Thiamin -> 4-Amino-5-hydroxymethyl-2-methylpyrimidine + 4-Methyl-5-(2-hydroxyethyl)-thiazole + H+ in the cytosol. Aminopyrimidine aminohydrolase, no gene assigned.
- 4-Amino-5-hydroxymethyl-2-methylpyrimidine + ATP -> 4-Amino-2-methyl-5-phosphomethylpyrimidine + ADP + H+ in the cytosol. Hydroxymethylpyrimidine kinase (ATP), encoded by k141_34_14.
- 4-(cytidine 5'-diphospho)-2-C-methyl-D-erythritol + ATP -> 2-phospho-4-(cytidine 5'-diphospho)-2-C-methyl-D-erythritol + ADP + H+ in the cytosol. 4-(cytidine 5'-diphospho)-2-C-methyl-D-erythritol kinase, encoded by k141_346_6.
- GTP + 3 H2O -> 2 5 Diamino 6 hydroxy 4 5 phosphoribosylamino pyrimidine + Formate + 2 H+ + Diphosphate in the cytosol. GTP cyclohydrolase II, encoded by k141_61_168.
- ATP + GTP -> AMP + Guanosine 3'-diphosphate 5'-triphosphate + H+ in the cytosol. ATP:GTP 3'-diphosphotransferase (EC 2.7.6.5), encoded by k141_264_30 or k141_306_30 or k141_411_6. Rhea 22088, 22089; KEGG R00429; MetaNetX MNXR100457.
- 6-hydroxymethyl dihydropterin + ATP -> 6-hydroxymethyl-dihydropterin pyrophosphate + AMP + H+ in the cytosol. 6-hydroxymethyl-dihydropterin pyrophosphokinase, encoded by k141_344_12.
- Nicotinate D-ribonucleoside + Phosphate <-> Nicotinate + Alpha-D-Ribose 1-phosphate + H+ in the cytosol. Nucleotide phosphatase, encoded by k141_430_10.
- Phosphate + N Ribosylnicotinamide <-> Nicotinamide + Alpha-D-Ribose 1-phosphate + H+ in the cytosol. Purine-nucleoside phosphorylase, encoded by k141_430_10.
- Beta-Alanine + ATP + (R)-Pantoate -> AMP + (R)-Pantothenate + Diphosphate + H+ in the cytosol. Pantothenate synthase, encoded by k141_51_54.
- D-4'-Phosphopantothenate + CTP + L-Cysteine -> N-((R)-4-Phosphopantothenoyl)-L-cysteine + CMP + Diphosphate + H+ in the cytosol. Phosphopantothenate-cysteine ligase, encoded by k141_344_33.
- ATP + Pyridoxal -> ADP + Pyridoxal 5'-phosphate + H+ in the cytosol. Pyridoxal kinase, encoded by k141_34_14.
- 4-(1-D-Ribitylamino)-5-aminouracil + 3,4-dihydroxy-2-butanone 4-phosphate -> 6,7-Dimethyl-8-(1-D-ribityl)lumazine + 2 H2O + Phosphate in the cytosol. Riboflavin synthase, encoded by k141_61_169.
- Fe2+ + Staphyloferrin A <-> Iron bound extracellular staphyloferrin A in the extracellular space. Staphyloferrin A Mediated Iron Acquisition, encoded by k141_34_1.
- Fe2+ + Staphyloferrin B <-> Iron bound extracellular staphyloferrin B in the extracellular space. Staphyloferrin B Mediated Iron Acquisition, encoded by k141_34_1.
- Hydrogen peroxide + Reduced thioredoxin -> 2 H2O + Oxidized thioredoxin in the cytosol. Hydrogen peroxide reductase (thioredoxin) (EC 1.11.1.15, 1.11.1.16), encoded by k141_246_3 or k141_444_3 or (k141_29_8 and k141_444_3) or (k141_29_8 and k141_65_18). MetaNetX MNXR104815.
- ATP + L-Cysteine + 1-deoxy-D-xylulose 5-phosphate + L-Tyrosine -> 4-Hydroxy-benzyl alcohol + 4-Methyl-5-(2-phosphoethyl)-thiazole + L-Alanine + AMP + CO2 + H2O + Diphosphate + H+ in the cytosol. Thiazole phosphate synthesis, encoded by k141_155_20 or k141_61_129.
- 2 S-Adenosyl-L-methionine + Uroporphyrinogen III -> 2 S-Adenosyl-L-homocysteine + Dihydrosirohydrochlorin + H+ in the cytosol. Uroporphyrinogen methyltransferase, encoded by k141_344_69.